# Cardiolipin Biosynthesis CL(8:0/10:0/24:0/24:0) (SMP0304453)

Organism: Mus musculus
Category: Metabolite Pathway / Metabolic

## Summary
Cardiolipin (CL) is an important component of the inner mitochondrial membrane where it constitutes about 20% of the total lipid composition. It is essential for the optimal function of numerous enzymes that are involved in mitochondrial energy metabolism (Wikipedia). Cardiolipin biosynthesis occurs mainly in the mitochondria, but there also exists an alternative synthesis route for CDP-diacylglycerol that takes place in the endoplasmic reticulum. This second route may supplement this pathway. All membrane-localized enzymes are coloured dark green in the image. First, dihydroxyacetone phosphate (or glycerone phosphate) from glycolysis is used by the cytosolic enzyme glycerol-3-phosphate dehydrogenase [NAD(+)] to synthesize sn-glycerol 3-phosphate. Second, the mitochondrial outer membrane enzyme glycerol-3-phosphate acyltransferase esterifies an acyl-group to the sn-1 position of sn-glycerol 3-phosphate to form 1-acyl-sn-glycerol 3-phosphate (lysophosphatidic acid or LPA). Third, the enzyme 1-acyl-sn-glycerol-3-phosphate acyltransferase converts LPA into phosphatidic acid (PA or 1,2-diacyl-sn-glycerol 3-phosphate) by esterifying an acyl-group to the sn-2 position of the glycerol backbone. PA is then transferred to the inner mitochondrial membrane to continue cardiolipin synthesis. Fourth, magnesium-dependent phosphatidate cytidylyltransferase catalyzes the conversion of PA into CDP-diacylglycerol. Fifth, CDP-diacylglycerol--glycerol-3-phosphate 3-phosphatidyltransferase synthesizes phosphatidylglycerophosphate (PGP). Sixth, phosphatidylglycerophosphatase and protein-tyrosine phosphatase dephosphorylates PGP to form phosphatidylglycerol (PG). Last, cardiolipin synthase catalyzes the synthesis of cardiolipin by transferring a phosphatidyl group from a second CDP-diacylglycerol to PG. It requires a divalent metal cation cofactor.

## References
PMID 3027100, PMID 3755721, PMID 3015943, PMID 1721057, PMID 16682971, PMID 16141072